Chlorocyclohexane and chlorobenzene degradation in Geobacter lovleyi (strain ATCC BAA-1151 / DSM 17278 / SZ)
Subsystem of Path2Models BMID000000140747, a genome-scale metabolic model of Geobacter lovleyi (strain ATCC BAA-1151 / DSM 17278 / SZ). It holds 5 reactions and 4 genes.
The model assigns no subsystems; reactions are grouped by the KEGG pathway of their KEGG reaction, so a group may be only a fragment of its pathway. Arrows are two-way because the pipeline did not curate directions.

1. 1,3,4,6-tetrachloro-1,4-cyclohexadiene chlorohydrolase (MNXR12857_i), EC 3.8.1.5
   H2O + (3R,6R)-1,3,4,6-tetrachlorocyclohexa-1,4-diene <-> H(+) + 2,4,5-trichlorocyclohexa-2,5-dien-1-ol + Cl(-)  (intracellular)
   Genes: Glov_2270

2. R05370 (MNXR16047_i), EC 3.8.1.5
   H2O + 2,4,5-trichlorocyclohexa-2,5-dien-1-ol <-> H(+) + Cl(-) + 2,5-dichloro-2,5-cyclohexadiene-1,4-diol  (intracellular)
   Genes: Glov_2270

3. Chloroacetic acid halidohydrolase (MNXR9912_i), EC 3.8.1.10, 3.8.1.2, 3.8.1.3, 3.8.1.9
   H(+) + glycolate + Cl(-) <-> chloroacetate + H2O  (intracellular)
   Genes: Glov_3726 or MetaCyc_GH32_3779_MONOMER or MetaCyc_GH32_385_MONOMER

4. beta-hexachlorocyclohexane halidohydrolase (MNXR12293_i), EC 3.8.1.5
   H2O + beta-hexachlorocyclohexane <-> H(+) + Cl(-) + beta-2,3,4,5,6-Pentachlorocyclohexanol  (intracellular)
   Genes: Glov_2270

5. beta-2,3,4,5,6-Pentachlorocyclohexanol halidohydrolase (MNXR12865_i), EC 3.8.1.5
   H2O + beta-2,3,4,5,6-Pentachlorocyclohexanol <-> H(+) + Cl(-) + beta-2,3,5,6-Tetrachloro-1,4-cyclohexanediol  (intracellular)
   Genes: Glov_2270

Genes: Glov_2270, Glov_3726, MetaCyc_GH32_3779_MONOMER, MetaCyc_GH32_385_MONOMER